One subsystem of AGORA2 Salmonella enterica subsp enterica serovar Agona str 50 E 08, a genome-scale metabolic model of Salmonella enterica subsp enterica serovar Agona str 50 E 08, version 2.01: 30 reactions and 30 genes.

1. 3-deoxy-D-manno-octulosonic-acid 8-phosphate synthease, reversible, EC 2.5.1.55
   D-Arabinose 5-phosphate + H2O + Phosphoenolpyruvate <-> 3-Deoxy-D-manno-octulosonate 8-phosphate + phosphate  (cytosol)
   Genes: SA50_RS14815

2. 3-deoxy-manno-octulosonate-8-phosphatase, EC 3.1.3.45
   H2O + 3-Deoxy-D-manno-octulosonate 8-phosphate -> 3-Deoxy-D-manno-2-octulosonate + phosphate  (cytosol)
   Genes: SA50_RS09175

3. 3-deoxy-manno-octulosonate cytidylyltransferase, EC 2.7.7.38
   CTP + 3-Deoxy-D-manno-2-octulosonate -> CMP-3-deoxy-D-manno-octulosonate + Diphosphate  (cytosol)
   Genes: (WP_000011576.1 or SA50_RS22335) or (SA50_RS13235 or WP_000922422.1)

4. 3-deoxy-D-manno-octulosonic acid transferase, EC 2.4.99.13
   CMP-3-deoxy-D-manno-octulosonate + KDO-lipid IV(A) <-> CMP + H+ + KDO(2)-lipid IV(A)  (cytosol)

5. Endotoxin Synthesis (lauroyl transferase), EC 2.3.1.-
   Dodecanoyl-ACP (n-C12:0ACP) + KDO(2)-lipid IV(A) -> acyl carrier protein + KDO(2)-lipid IV(A) with laurate  (cytosol)
   Genes: SA50_RS13570 or SA50_RS11280 or WP_000163972.1 or SA50_RS22770

6. Endotoxin Synthesis (myristoyl transferase), EC 2.3.1.-
   KDO(2)-lipid IV(A) with laurate + Myristoyl-ACP (n-C14:0ACP) -> acyl carrier protein + KDO(2)-lipid (A)  (cytosol)
   Genes: WP_000448398.1

7. heptosyltransferase I (LPS core synthesis), EC 2.4.1.-
   ADP-L-glycero-D-manno-heptose + KDO(2)-lipid (A) -> ADP + H+ + heptosyl-kdo2-lipidA  (cytosol)
   Genes: SA50_RS23625

8. heptosyltransferase II (LPS core synthesis), EC 2.4.1.-
   ADP-L-glycero-D-manno-heptose + heptosyl-kdo2-lipidA -> ADP + H+ + heptosyl-heptosyl-kdo2-lipidA  (cytosol)
   Genes: SA50_RS23620

9. LPS heptose kinase I (LPS core synthesis), EC 2.7.1.166
   ATP + heptosyl-heptosyl-kdo2-lipidA -> ADP + H+ + phospho-heptosyl-heptosyl-kdo2-lipidA  (cytosol)
   Genes: SA50_RS23660

10. heptosyltransferase III (LPS core synthesis), EC 2.4.1.-
   ADP-L-glycero-D-manno-heptose + phospho-heptosyl-heptosyl-kdo2-lipidA -> ADP + H+ + heptosyl-phospho-heptosyl-heptosyl-kdo2-lipidA  (cytosol)
   Genes: SA50_RS23670

11. LPS heptose kinase II (LPS core synthesis), EC 2.7.1.167
   ATP + heptosyl-phospho-heptosyl-heptosyl-kdo2-lipidA -> ADP + H+ + phospho-heptosyl-phospho-heptosyl-heptosyl-kdo2-lipidA  (cytosol)
   Genes: SA50_RS23640

12. 3-deoxy-D-manno-octulosonic acid transferase III (LPS core biosynthesis), EC 2.4.99.12
   CMP-3-deoxy-D-manno-octulosonate + phospho-heptosyl-phospho-heptosyl-heptosyl-kdo2-lipidA -> CMP + H+ + kdo-phospho-heptosyl-phospho-heptosyl-heptosyl-kdo2-lipidA  (cytosol)
   Genes: SA50_RS23635

13. rhamnosyltransferase I (LPS core biosynthesis), EC 2.4.1.-
   dTDP-L-rhamnose + kdo-phospho-heptosyl-phospho-heptosyl-heptosyl-kdo2-lipidA -> dTDP + H+ + inner core oligosaccharide lipid A (E coli)  (cytosol)

14. glucosyltransferase I (LPS core synthesis), EC 2.4.1.-
   inner core oligosaccharide lipid A (E coli) + UDPglucose -> glucosyl-inner core oligosaccharide lipid A + H+ + UDP  (cytosol)
   Genes: SA50_RS23665

15. galactosyltransferase I (LPS core synthesis), EC 2.4.1.-
   glucosyl-inner core oligosaccharide lipid A + UDPglucose -> galactosyl-glucosyl-inner core oligosaccharide lipid A + H+ + UDP  (cytosol)
   Genes: SA50_RS23655

16. glucosyltransferase II (LPS core synthesis), EC 2.4.1.-
   galactosyl-glucosyl-inner core oligosaccharide lipid A + UDPglucose -> glucosyl-galactosyl-glucosyl-inner core oligosaccharide lipid A + H+ + UDP  (cytosol)

17. glucosyltransferase III (LPS core synthesis), EC 2.4.1.-
   glucosyl-galactosyl-glucosyl-inner core oligosaccharide lipid A + UDPglucose -> glucosyl-glucosyl-galactosyl-glucosyl-inner core oligosaccharide lipid A + H+ + UDP  (cytosol)

18. heptosyltransferase IV (LPS core synthesis), EC 2.4.1.56
   ADP-L-glycero-D-manno-heptose + glucosyl-glucosyl-galactosyl-glucosyl-inner core oligosaccharide lipid A -> ADP + core oligosaccharide lipid A + H+  (cytosol)

19. 3-deoxy-D-manno-octulosonic acid transferase, EC 2.4.99.12
   CMP-3-deoxy-D-manno-octulosonate + 2,3,23-Tetrakis(beta-hydroxymyristoyl)-D-glucosaminyl-1,6-beta-D-glucosamine 1,4-bisphosphate -> CMP + H+ + KDO-lipid IV(A)  (cytosol)

20. sedoheptulose 7-phosphate isomerase (reversible), EC 5.3.1.-
   Sedoheptulose 7-phosphate <-> D-Glycero-D-manno-heptose 7-phosphate  (cytosol)

21. D-glycero-D-manno-heptose 7-phosphate kinase, EC 2.7.1.167, 2.7.7.70
   ATP + D-Glycero-D-manno-heptose 7-phosphate -> ADP + D-Glycero-D-manno-heptose 1,7-bisphosphate + H+  (cytosol)

22. D-glycero-D-manno-heptose 1,7-bisphosphate phosphatase, EC 3.1.3.82, 3.1.3.83
   D-Glycero-D-manno-heptose 1,7-bisphosphate + H2O -> D-Glycero-D-manno-heptose 1-phosphate + phosphate  (cytosol)
   Genes: SA50_RS13110 or WP_000830109.1

23. D-glycero-D-manno-hepose 1-phosphate adenyltransferase, EC 2.7.1.167, 2.7.7.70
   ATP + D-Glycero-D-manno-heptose 1-phosphate + H+ -> ADP-D-glycero-D-manno-heptose + Diphosphate  (cytosol)

24. ADP-D-glycero-D-manno-heptose epimerase, EC 5.1.3.20
   ADP-D-glycero-D-manno-heptose -> ADP-L-glycero-D-manno-heptose  (cytosol)

25. dTDP-4-dehydrorhamnose reductase, reversible, EC 1.1.1.133
   dTDP-4-dehydro-6-deoxy-L-mannose(2-) + H+ + NADPH <-> dTDP-L-rhamnose + NADP+  (cytosol)
   Genes: SA50_RS18795 or SA50_RS18795

26. UDP-3-O-acetylglucosamine deacetylase, EC 3.5.1.108
   H2O + UDP-3-O-(3-hydroxytetradecanoyl)-N-acetylglucosamine -> Acetate + UDP-3-O-(3-hydroxytetradecanoyl)-D-glucosamine  (cytosol)
   Genes: WP_000595487.1 or SA50_RS18165

27. UDP-3-O-(3-hydroxymyristoyl)glucosamine acyltransferase, EC 2.3.1.191
   (R)-3-Hydroxytetradecanoyl-[acyl-carrier protein] + UDP-3-O-(3-hydroxytetradecanoyl)-D-glucosamine -> acyl carrier protein + H+ + UDP-2,3-bis(3-hydroxytetradecanoyl)glucosamine  (cytosol)
   Genes: SA50_RS13215

28. Lipid A disaccaride synthase, EC 2.4.1.182
   2,3-Bis(3-hydroxytetradecanoyl)-beta-D-glucosaminyl 1-phosphate + UDP-2,3-bis(3-hydroxytetradecanoyl)glucosamine -> H+ + Lipid A Disaccharide + UDP  (cytosol)
   Genes: WP_000741214.1 or SA50_RS13200

29. Tetraacyldisaccharide 4kinase, EC 2.7.1.130
   ATP + Lipid A Disaccharide -> ADP + H+ + 2,3,23-Tetrakis(beta-hydroxymyristoyl)-D-glucosaminyl-1,6-beta-D-glucosamine 1,4-bisphosphate  (cytosol)
   Genes: WP_000561696.1 or SA50_RS22320

30. UDP-sugar hydrolase, EC 3.6.1.45
   H2O + UDP-2,3-bis(3-hydroxytetradecanoyl)glucosamine -> 2 H+ + 2,3-Bis(3-hydroxytetradecanoyl)-beta-D-glucosaminyl 1-phosphate + UMP  (cytosol)
   Genes: SA50_RS20875

Subsystem: Lipopolysaccharide biosynthesis